One subsystem of C3M06 (sirno/niche_expansion_data), a genome-scale metabolic model of an organism or community that the file does not name: 4 reactions.
The model file names no subsystems; reactions are grouped by the subsystem or pathway that their identifiers have in BiGG, VMH, KEGG or MetaCyc, so a group may be only a fragment of its pathway.

- Cyanate [extracellular space] + H+ [extracellular space] → Cyanate [cytosol] + H+ [cytosol]. Cyanate transport via proton symport, no gene assigned.
- D-Galactarate [extracellular space] + H+ [extracellular space] ⇌ D-Galactarate [cytosol] + H+ [cytosol]. D-galactarte transport via proton symport, reversible, no gene assigned.
- 3-hydroxycinnamic acid [extracellular space] + H+ [extracellular space] ⇌ 3-hydroxycinnamic acid [cytosol] + H+ [cytosol]. 3-hydroxycinnamic acid transport via proton symport, reversible, no gene assigned.
- 3-(3-hydroxy-phenyl)propionate [extracellular space] + H+ [extracellular space] ⇌ 3-(3-hydroxy-phenyl)propionate [cytosol] + H+ [cytosol]. 3-(3-hydroxyphenyl)propionate transport via proton symport, reversible, no gene assigned.

Subsystem: Putative Transporters